SRR22360815_bin.18 (ParkinsonLab/Chicken_microbiome): oleate beta-oxidation
Organism: an organism or community that the file does not name
33 reactions and 1 gene.
The model file names no subsystems; reactions are grouped by the subsystem or pathway that their identifiers have in BiGG, VMH, KEGG or MetaCyc, so a group may be only a fragment of its pathway.

1. Butanoate:CoA ligase (AMP-forming), EC 6.2.1.2, 6.2.1.3
   ATP + CoA + Butyrate → PPi + H+ + AMP + Butyryl-CoA  (cytosol)
   Genes: k141_22469_2704_4353

2. Palmitate:CoA ligase (AMP-forming), EC 6.2.1.2, 6.2.1.3
   ATP + CoA + Palmitate → PPi + H+ + AMP + Palmitoyl-CoA  (cytosol)
   Genes: k141_22469_2704_4353

3. FACOAL140(ISO), EC 6.2.1.2, 6.2.1.3
   ATP + CoA + fa1 → PPi + AMP + fa1coa  (cytosol)
   Genes: k141_22469_2704_4353

4. FACOAL150(anteiso), EC 6.2.1.2, 6.2.1.3
   ATP + CoA + fa4 → PPi + AMP + fa4coa  (cytosol)
   Genes: k141_22469_2704_4353

5. FACOAL150(ISO), EC 6.2.1.2, 6.2.1.3
   ATP + CoA + fa3 → PPi + AMP + fa3coa  (cytosol)
   Genes: k141_22469_2704_4353

6. FACOAL160(ISO), EC 6.2.1.2, 6.2.1.3
   ATP + CoA + fa6 → PPi + AMP + fa6coa  (cytosol)
   Genes: k141_22469_2704_4353

7. FACOAL170(anteiso), EC 6.2.1.2, 6.2.1.3
   ATP + CoA + fa12 → PPi + AMP + fa12coa  (cytosol)
   Genes: k141_22469_2704_4353

8. FACOAL170(ISO), EC 6.2.1.2, 6.2.1.3
   ATP + CoA + fa11 → PPi + AMP + fa11coa  (cytosol)
   Genes: k141_22469_2704_4353

9. acyl-coenzyme A ligase, EC 6.2.1.2, 6.2.1.3
   ATP + CoA + Myristic acid → PPi + H+ + AMP + Myristoyl-CoA  (cytosol)
   Genes: k141_22469_2704_4353

10. fatty-acid-CoA ligase (decanoate transport via vectoral Co-A coupling), EC 6.2.1.2, 6.2.1.3
   ATP [cytosol] + CoA [cytosol] + H+ [extracellular space] + Decanoate [extracellular space] → PPi [cytosol] + 2 H+ [cytosol] + AMP [cytosol] + Decanoyl-CoA [cytosol]
   Genes: k141_22469_2704_4353

11. fatty-acid-CoA ligase (dodecanoate transport via vectoral Co-A coupling), EC 6.2.1.2, 6.2.1.3
   ATP [cytosol] + CoA [cytosol] + H+ [extracellular space] + ddca [extracellular space] → PPi [cytosol] + 2 H+ [cytosol] + AMP [cytosol] + Lauroyl-CoA [cytosol]
   Genes: k141_22469_2704_4353

12. fatty-acid-CoA ligase (tetradecanoate transport via vectoral Co-A coupling), EC 6.2.1.2, 6.2.1.3
   ATP [cytosol] + CoA [cytosol] + H+ [extracellular space] + Myristic acid [extracellular space] → PPi [cytosol] + 2 H+ [cytosol] + AMP [cytosol] + Myristoyl-CoA [cytosol]
   Genes: k141_22469_2704_4353

13. fatty-acid-CoA ligase (tetradecenoate transport via vectoral Co-A coupling), EC 6.2.1.2, 6.2.1.3
   ATP [cytosol] + CoA [cytosol] + H+ [extracellular space] + tetradecenoate [extracellular space] → PPi [cytosol] + H+ [cytosol] + AMP [cytosol] + Tetradecenoyl-CoA [cytosol]
   Genes: k141_22469_2704_4353

14. fatty-acid-CoA ligase (hexadecanoate transport via vectoral Co-A coupling), EC 6.2.1.2, 6.2.1.3
   ATP [cytosol] + CoA [cytosol] + H+ [extracellular space] + Palmitate [extracellular space] → PPi [cytosol] + 2 H+ [cytosol] + AMP [cytosol] + Palmitoyl-CoA [cytosol]
   Genes: k141_22469_2704_4353

15. fatty-acid-CoA ligase (hexadecenoate transport via vectoral Co-A coupling), EC 6.2.1.2, 6.2.1.3
   ATP [cytosol] + CoA [cytosol] + H+ [extracellular space] + hexadecenoate [extracellular space] → PPi [cytosol] + H+ [cytosol] + AMP [cytosol] + Hexadecenoyl-CoA [cytosol]
   Genes: k141_22469_2704_4353

16. fatty-acid-CoA ligase (octadecanoate transport via vectoral Co-A coupling), EC 6.2.1.2, 6.2.1.3
   ATP [cytosol] + CoA [cytosol] + H+ [extracellular space] + ocdca [extracellular space] → PPi [cytosol] + 2 H+ [cytosol] + AMP [cytosol] + strcoa [cytosol]
   Genes: k141_22469_2704_4353

17. fatty-acid-CoA ligase (octadecenoate transport via vectoral Co-A coupling), EC 6.2.1.2, 6.2.1.3
   ATP [cytosol] + CoA [cytosol] + H+ [extracellular space] + octadecenoate [extracellular space] → PPi [cytosol] + H+ [cytosol] + AMP [cytosol] + Octadecenoyl-CoA [cytosol]
   Genes: k141_22469_2704_4353

18. fatty-acid-CoA ligase (hexanoate transport via vectoral Co-A coupling), EC 6.2.1.2, 6.2.1.3
   ATP [cytosol] + CoA [cytosol] + H+ [extracellular space] + Hexanoate [extracellular space] → PPi [cytosol] + 2 H+ [cytosol] + AMP [cytosol] + Hexanoyl-CoA [cytosol]
   Genes: k141_22469_2704_4353

19. fatty-acid-CoA ligase (octanoate transport via vectoral Co-A coupling), EC 6.2.1.2, 6.2.1.3
   ATP [cytosol] + CoA [cytosol] + H+ [extracellular space] + octanoate [extracellular space] → PPi [cytosol] + 2 H+ [cytosol] + AMP [cytosol] + Octanoyl-CoA [cytosol]
   Genes: k141_22469_2704_4353

20. octanoyl-CoA ligase, EC 6.2.1.2, 6.2.1.3
   ATP + CoA + octanoate → PPi + H+ + AMP + Octanoyl-CoA  (cytosol)
   Genes: k141_22469_2704_4353

21. fatty-acid--CoA ligase (octadecynoate), EC 6.2.1.2, 6.2.1.3
   ATP + CoA + octadecynoate → PPi + AMP + Octadecynoyl-CoA  (cytosol)
   Genes: k141_22469_2704_4353

22. acyl-coenzyme A ligase, EC 6.2.1.2, 6.2.1.3
   ATP + CoA + ocdca → PPi + H+ + AMP + strcoa  (cytosol)
   Genes: k141_22469_2704_4353

23. acyl-coenzyme A ligase, EC 6.2.1.2, 6.2.1.3
   ATP + CoA + ddca → PPi + H+ + AMP + Lauroyl-CoA  (cytosol)
   Genes: k141_22469_2704_4353

24. fatty-acid--CoA ligase (decanoate), peroxisomal, EC 6.2.1.2, 6.2.1.3
   ATP + CoA + Decanoate → PPi + H+ + AMP + Decanoyl-CoA  (cytosol)
   Genes: k141_22469_2704_4353

25. fatty-acid--CoA ligase (Iso-C16:1), EC 6.2.1.2, 6.2.1.3
   ATP + CoA + Fatty acid (Iso-C16:1) ⇌ PPi + H+ + AMP + Iso-C16:1 CoA  (cytosol)
   Genes: k141_22469_2704_4353

26. fatty-acid--CoA ligase (anteiso-C17:1), EC 6.2.1.2, 6.2.1.3
   ATP + CoA + Fatty acid (Anteiso-C17:1) ⇌ PPi + H+ + AMP + Anteiso-C17:1 CoA  (cytosol)
   Genes: k141_22469_2704_4353

27. fatty-acid--CoA ligase (Iso-C17:1), EC 6.2.1.2, 6.2.1.3
   ATP + CoA + Fatty acid (Iso-C17:1) ⇌ PPi + H+ + AMP + Iso-C17:1 CoA  (cytosol)
   Genes: k141_22469_2704_4353

28. fatty-acid--CoA ligase (Iso-C14:0), EC 6.2.1.2, 6.2.1.3
   ATP + CoA + fa1 → PPi + AMP + Iso-C14:0 CoA  (cytosol)
   Genes: k141_22469_2704_4353

29. fatty-acid--CoA ligase (anteiso-C15:0), EC 6.2.1.2, 6.2.1.3
   ATP + CoA + fa4 → PPi + AMP + Anteiso-C15:0 CoA  (cytosol)
   Genes: k141_22469_2704_4353

30. fatty-acid--CoA ligase (Iso-C15:0), EC 6.2.1.2, 6.2.1.3
   ATP + CoA + fa3 → PPi + AMP + Iso-C15:0 CoA  (cytosol)
   Genes: k141_22469_2704_4353

31. fatty-acid--CoA ligase (Iso-C16:0), EC 6.2.1.2, 6.2.1.3
   ATP + CoA + fa6 → PPi + AMP + Iso-C16:0 CoA  (cytosol)
   Genes: k141_22469_2704_4353

32. fatty-acid--CoA ligase (Iso-C17:0), EC 6.2.1.2, 6.2.1.3
   ATP + CoA + fa11 → PPi + AMP + Iso-C17:0 CoA  (cytosol)
   Genes: k141_22469_2704_4353

33. acyl coa transferase (c18:1(c9)), EC 6.2.1.2, 6.2.1.3
   ATP + CoA + Oleate → PPi + H+ + AMP + cis-octadec-9-enoyl-coa  (cytosol)
   Genes: k141_22469_2704_4353